Primary bile acid biosynthesis in an organism or community that the file does not name
Subsystem of combined_model (LewisLabUCSD/celegans_reconciliation), a genome-scale metabolic model of an organism or community that the file does not name. It holds 28 reactions and 34 genes.

reaction | equation | compartment | EC | gene rule | PMID
RM04807: 5beta-Cholestane-3alpha,7alpha,12alpha-triol,NADPH:oxygen oxidoreductase (26-hydroxylating) | H+ + NADPH + O2 + 3alpha,7alpha,12alpha-Trihydroxy-5beta-cholestane => H2O + NADP+ + 3alpha,7alpha,12alpha,26-Tetrahydroxy-5beta-cholestane | mitochondrion | - | daf-9 | -
RM08759: cholestanetriol 26-monooxygenase | NADP+ + 3alpha,7alpha,12alpha,26-Tetrahydroxy-5beta-cholestane <=> H+ + NADPH + 3alpha,7alpha,12alpha-Trihydroxy-5beta-cholestan-26-al | mitochondrion | - | daf-9 | -
RM08761: 3alpha,7alpha,12alpha-trihydroxy-5beta-cholestanoate,NADPH:oxygen oxidoreductase (26-hydroxylating) | NADPH + O2 + 3alpha,7alpha,12alpha-Trihydroxy-5beta-cholestan-26-al => H2O + NADP+ + 3alpha,7alpha,12alpha-Trihydroxy-5beta-cholestanoate | mitochondrion | - | daf-9 | -
RC01463: Cholesterol,NADPH:oxygen oxidoreductase | H+ + NADPH + O2 + Cholesterol => H2O + NADP+ + 7 alpha-Hydroxycholesterol | cytosol | - | TBD | -
RC04262: 3beta-hydroxy-Delta5-C27-steroid oxidoreductase | NAD+ + 7 alpha-Hydroxycholesterol <=> H+ + NADH + 7alpha-Hydroxycholest-4-en-3-one | cytosol | - | hsd-1 or hsd-2 or hsd-3 | -
RC04826: 7alpha-hydroxycholest-4-en-3-one 12alpha-hydroxylase | H+ + NADPH + O2 + 7alpha-Hydroxycholest-4-en-3-one => H2O + NADP+ + 7alpha,12alpha-Dihydroxycholest-4-en-3-one | cytosol | - | TBD | -
RC04823: 3-oxo-Delta4-steroid 5beta-reductase | H+ + NADPH + 7alpha,12alpha-Dihydroxycholest-4-en-3-one => NADP+ + 7alpha,12alpha-Dihydroxy-5beta-cholestan-3-one | cytosol | - | Y39G8B.1 or T08H10.1 or C07D8.6 or ZC443.1 or Y39G8B.2 or F53F1.3 or F53F1.2 | -
RC04824: 3alpha-hydroxysteroid dehydrogenase | H+ + NADH + 7alpha,12alpha-Dihydroxy-5beta-cholestan-3-one <=> NAD+ + 3alpha,7alpha,12alpha-Trihydroxy-5beta-cholestane | cytosol | - | Y39G8B.1 or T08H10.1 or C07D8.6 or ZC443.1 or Y39G8B.2 or F53F1.3 or F53F1.2 | -
RC04807: 5beta-Cholestane-3alpha,7alpha,12alpha-triol,NADPH:oxygen oxidoreductase (26-hydroxylating) | H+ + NADPH + O2 + 3alpha,7alpha,12alpha-Trihydroxy-5beta-cholestane => H2O + NADP+ + 3alpha,7alpha,12alpha,26-Tetrahydroxy-5beta-cholestane | cytosol | - | daf-9 | -
RC08759: cholestanetriol 26-monooxygenase | NADP+ + 3alpha,7alpha,12alpha,26-Tetrahydroxy-5beta-cholestane <=> H+ + NADPH + 3alpha,7alpha,12alpha-Trihydroxy-5beta-cholestan-26-al | cytosol | - | daf-9 | -
RC08761: 3alpha,7alpha,12alpha-trihydroxy-5beta-cholestanoate,NADPH:oxygen oxidoreductase (26-hydroxylating) | NADPH + O2 + 3alpha,7alpha,12alpha-Trihydroxy-5beta-cholestan-26-al => H2O + NADP+ + 3alpha,7alpha,12alpha-Trihydroxy-5beta-cholestanoate | cytosol | - | daf-9 | -
RC08733: bile acid CoA ligase | ATP + CoA + 3alpha,7alpha,12alpha-Trihydroxy-5beta-cholestanoate => AMP + Diphosphate + 3alpha,7alpha,12alpha-Trihydroxy-5beta-cholestanoyl-CoA | cytosol | - | acs-20 or acs-22 | -
RC08734: alpha-methylacyl-CoA racemase | 3alpha,7alpha,12alpha-Trihydroxy-5beta-cholestanoyl-CoA <=> 3alpha,7alpha,12alpha-Trihydroxy-5beta-cholestanoyl-CoA(S) | cytosol | - | C24A3.4 or ZK892.4 | -
RC08735: Branched-chain acyl-CoA oxidase | O2 + 3alpha,7alpha,12alpha-Trihydroxy-5beta-cholestanoyl-CoA(S) => Hydrogen peroxide + 3alpha,7alpha,12alpha-Trihydroxy-5beta-cholest-24-enoyl-CoA | cytosol | - | acox-1 or F08A8.2 or F08A8.3 or F08A8.4 or F59F4.1 or C48B4.1 | -
RCC0050: D-bifunctional protein | H2O + NAD+ + 3alpha,7alpha,12alpha-Trihydroxy-5beta-cholest-24-enoyl-CoA <=> H+ + NADH + 3alpha,7alpha,12alpha-Trihydroxy-5beta-24-oxocholestanoyl-CoA | cytosol | - | dhs-25 or dhs-28 or maoc-1 | -
RC03719: 3alpha,7alpha,12alpha-trihydroxy-5beta-cholanoyl-CoA:propanoyl-CoA C-acyltransferase | CoA + 3alpha,7alpha,12alpha-Trihydroxy-5beta-24-oxocholestanoyl-CoA => Propanoyl-CoA + Choloyl-CoA | cytosol | - | daf-22 or nlt-1 | -
RC07296: choloyl-CoA hydrolase | H2O + Choloyl-CoA => H+ + CoA + Cholate | cytosol | - | F25E2.3 | -
RC03718: Choloyl-CoA:glycine N-choloyltransferase | Glycine + Choloyl-CoA => CoA + glycocholate | cytosol | - | C31H5.6 or W03D8.8 or T05E7.1 or K05B2.4 | -
RC03720: Choloyl-CoA:taurine N-choloyltransferase | Choloyl-CoA + Taurine => CoA + taurocholic acid | cytosol | - | C31H5.6 or W03D8.8 or T05E7.1 or K05B2.4 | -
RC07218: Cholesterol 25-hydroxylase | H+ + NADPH + O2 + Cholesterol => H2O + NADP+ + 25-Hydroxycholesterol | cytosol | - | F35C8.5 | -
RC07209: oxysterol 7alpha-hydroxylase (acting on 25-hydroxycholesterol) | H+ + NADPH + O2 + 25-Hydroxycholesterol => H2O + NADP+ + 7-alpha,25-Dihydroxycholesterol | cytosol | - | TBD | -
RC08723: 3beta-hydroxy-Delta5-C27-steroid oxidoreductase | NAD+ + 7-alpha,25-Dihydroxycholesterol <=> H+ + NADH + 7alpha,25-Dihydroxy-4-cholesten-3-one | cytosol | - | hsd-1 or hsd-2 or hsd-3 | -
DMN0078: 7alpha,25-Dihydroxy-4-cholesten-3-one demand | 7alpha,25-Dihydroxy-4-cholesten-3-one => | cytosol | - | NA | -
RM08505: cholesterol 26-hydroxylase | H+ + NADPH + O2 + Cholesterol => H2O + NADP+ + 27-Hydroxycholesterol | mitochondrion | - | daf-9 | -
RC08505: cholesterol 26-hydroxylase | H+ + NADPH + O2 + Cholesterol => H2O + NADP+ + 27-Hydroxycholesterol | cytosol | - | daf-9 | -
RC07372: oxysterol 7alpha-hydroxylase (acting on 27-hydroxycholesterol) | H+ + NADPH + O2 + 27-Hydroxycholesterol => H2O + NADP+ + 7-alpha,27-Dihydroxycholesterol | cytosol | - | TBD | -
RC08724: 3beta-hydroxy-Delta5-C27-steroid oxidoreductase | NAD+ + 7-alpha,27-Dihydroxycholesterol <=> H+ + NADH + 7alpha,26-Dihydroxy-4-cholesten-3-one | cytosol | - | hsd-1 or hsd-2 or hsd-3 | -
RC08725: 7alpha,26-dihydroxy-4-cholesten-3-one,NADPH:oxygen oxidoreductase (26-hydroxylating) | H+ + 2 NADPH + 2 O2 + 7alpha,26-Dihydroxy-4-cholesten-3-one => 3 H2O + 2 NADP+ + 7alpha-Hydroxy-3-oxo-4-cholestenoate | cytosol | - | daf-9 | -

Genes: C24A3.4, ZK892.4, acox-1, F08A8.2, F08A8.3, F08A8.4, F59F4.1, C48B4.1, dhs-25, dhs-28, maoc-1, daf-22, nlt-1, F25E2.3, C31H5.6, W03D8.8, T05E7.1, K05B2.4, Y39G8B.1, T08H10.1, C07D8.6, ZC443.1, Y39G8B.2, F53F1.3, F53F1.2, acs-20, acs-22, daf-9, TBD, hsd-1, hsd-2, hsd-3, F35C8.5, NA